Glutamate metabolism in Fusobacterium nucleatum subsp animalis 7 1
Subsystem of AGORA2 Fusobacterium nucleatum subsp animalis 7 1, a genome-scale metabolic model of Fusobacterium nucleatum subsp animalis 7 1, version 2.01. It holds 7 reactions and 9 genes.

- D-Glutamate <=> L-glutamate in the cytosol. glutamate racemase (EC 5.1.1.3), encoded by 457405.1.1742.peg or 457405.1.942.peg.
- 2-Oxoglutarate + L-alanine <=> L-glutamate + Pyruvate in the cytosol. L-Alanine Transaminase (EC 2.6.1.2), encoded by 457405.1.950.peg or 457405.1.951.peg.
- ATP + L-glutamate + Ammonium => ADP + L-glutamine + H+ + phosphate in the cytosol. Glutamine Synthetase (EC 6.3.1.2), encoded by 457405.1.518_19.peg.
- L-glutamine + H2O => L-glutamate + Ammonium in the cytosol. glutaminase (EC 1.4.1.13, 1.4.7.1, 3.5.1.2, 3.5.1.38, 4.3.3.6, 6.3.4.2, 6.3.5.2, 6.3.5.4, 6.3.5.5), encoded by 457405.1.1647.peg.
- L-glutamate + H+ => 4-Aminobutanoate + CO2 in the cytosol. Glutamate Decarboxylase (EC 4.1.1.15), encoded by 457405.3.peg.201.
- L-glutamate + H2O + NAD+ => 2-Oxoglutarate + H+ + NADH + Ammonium in the cytosol. glutamate dehydrogenase (NAD) (EC 1.4.1.4), encoded by 457405.1.1402_6.peg.
- L-glutamate + H2O + NADP+ <=> 2-Oxoglutarate + H+ + NADPH + Ammonium in the cytosol. glutamate dehydrogenase (NADP) (EC 1.4.1.4), encoded by 457405.1.1402_2.peg.